One subsystem of AGORA2 Pseudomonas aeruginosa SJTD 1, a genome-scale metabolic model of Pseudomonas aeruginosa SJTD 1, version 2.01: 49 reactions and 92 genes.
Reactions are grouped by the subsystem they have in other AGORA2 strains.

- trans-4-hydroxy-L-proline ⇌ cis-4-Hydroxy-D-proline in the cytoplasm. trans-4-Hydroxy-L-proline 2-epimerase (EC 5.1.1.8), encoded by A214_RS14595 or WP_017148456.1. MetaNetX MNXR85052.
- cis-4-Hydroxy-D-proline + O2 → 1-Pyrroline-4-hydroxy-2-carboxylate + Hydrogen peroxide + H+ in the cytoplasm. cis-4-Hydroxy-D-proline:oxygen oxidoreductase (deaminating) (EC 1.4.3.3), encoded by WP_009876113.1 or A214_RS14590. MetaNetX MNXR5468.
- 1-Pyrroline-4-hydroxy-2-carboxylate + H2O + H+ ⇌ 2,5-Dioxopentanoate + Ammonium in the cytoplasm. 1-Pyrroline-4-hydroxy-2-carboxylate aminohydrolase (decyclizing) (EC 3.5.4.22), encoded by A214_RS14520 or A214_RS00315. MetaNetX MNXR93752.
- 5-Deoxyadenosine + H2O → 5-deoxyribose + Adenine in the cytoplasm. 5-deoxyadenosine nuclosidase, no gene assigned.
- N(2)-acetyl-L-ornithine + 2-Oxoglutarate ⇌ 2-acetamido-5-oxopentanoate + L-glutamate in the cytoplasm. acetylornithine transaminase (EC 2.6.1.11), encoded by 1193501.3.2575_7.peg. MetaNetX MNXR30610.
- ATP + L-glutamate → ADP + L-Glutamate 5-phosphate in the cytoplasm. glutamate 5-kinase (EC 2.7.2.11), encoded by 1193501.3.1348.peg. MetaNetX MNXR32778.
- L-Glutamate 5-phosphate + H+ + NADPH ⇌ L-Glutamate 5-semialdehyde + NADP+ + phosphate in the cytoplasm. Glutamate-5-semialdehyde dehydrogenase, reversible (EC 1.2.1.41), encoded by 1193501.3.571.peg. MetaNetX MNXR2454.
- 2-Oxocarboxylate + Ornithine ⇌ L-Glutamate 5-semialdehyde + H+ + L-2-Amino acid in the cytoplasm. L-Ornithine:2-oxo-acid aminotransferase, encoded by WP_003092403.1.
- 2-Oxoglutarate + Ornithine ⇌ 3,4-Dihydro-2H-Pyrrole-2-carboxylate + L-glutamate + H2O + H+ in the cytoplasm. L-ornithine:2-oxoglutarate aminotransferase, encoded by WP_003092403.1.
- N(2)-acetyl-L-ornithine + L-glutamate ⇌ N-acetyl-L-glutamate(2-) + Ornithine in the cytoplasm. ornithine transacetylase (EC 2.3.1.35), encoded by 1193501.3.2095_17.peg or 1193501.3.2288_17.peg. MetaNetX MNXR32051.
- N-acetyl-L-glutamate(2-) + ATP → N-acetyl-L-gamma-glutamyl phosphate(3-) + ADP in the cytoplasm. acetylglutamate kinase (EC 2.7.2.8), encoded by 1193501.3.981_19_1.peg. MetaNetX MNXR382.
- 4-Aminobutanoate + L-arginine ⇌ 4-Guanidinobutanoate + Ornithine in the cytoplasm. L-Arginine:glycine amidinotransferase, encoded by A214_RS22420 or WP_003090868.1.
- 4-Guanidinobutanoate + H2O ⇌ 4-Aminobutanoate + Urea in the cytoplasm. 4-Guanidinobutanoate amidinohydrolase, encoded by A214_RS02575 or WP_017148574.1.
- H2O + 2 H+ + Urea → CO2 + 2 Ammonium in the cytoplasm. urease (EC 3.5.1.5), encoded by (A214_RS08385 and A214_RS08400 and A214_RS08390) or (A214_RS08405 and (WP_003095530.1 or A214_RS08260) and (WP_003095528.1 or A214_RS08265) and (WP_003095526.1 or A214_RS08270)) or A214_RS03320 or WP_017148541.1. MetaNetX MNXR84402.
- Ornithine → Ammonium + L-proline in the cytoplasm. ornithine cyclodeaminase (EC 4.3.1.12), encoded by 1193501.3.1708.peg or 1193501.3.422.peg. MetaNetX MNXR83536.
- NADP+ + L-proline ⇌ 1-Pyrroline-5-carboxylate + 2 H+ + NADPH in the cytoplasm. L-ProlineNADP+ 5-oxidoreductase (EC 1.5.1.2), encoded by WP_003084546.1 or A214_RS02795. MetaNetX MNXR7299.
- NAD+ + L-proline → 1-Pyrroline-5-carboxylate + 2 H+ + NADH in the cytoplasm. L-ProlineNAD+ 5-Oxidoreductase (EC 1.5.1.2, 1.5.99.8), encoded by A214_RS02795 or WP_003084546.1. Rhea 14108; KEGG R01248; MetaNetX MNXR102303.
- FAD + L-proline → 1-Pyrroline-5-carboxylate + FADH2 + H+ in the cytoplasm. Proline Dehydrogenase (EC 1.5.-.-, 1.5.99.8), encoded by A214_RS12090. KEGG R10507; MetaNetX MNXR103187.
- L-proline ⇌ D-proline in the cytoplasm. proline racemase (EC 5.1.1.4), encoded by A214_RS14595. MetaNetX MNXR5681.
- 2-Oxoglutarate + Ornithine → L-Glutamate 5-semialdehyde + L-glutamate in the cytoplasm. ornithine transaminase (EC 2.6.1.13), encoded by WP_003092403.1. MetaNetX MNXR32050.
- S-Adenosyl-L-methionine + H+ → S-Adenosylmethioninamine + CO2 in the cytoplasm. Adenosylmethionine Decarboxylase (EC 4.1.1.50), encoded by A214_RS01565 or A214_RS08875. Rhea 15984; KEGG R00178; MetaNetX MNXR95455.
- Allophanate + H2O + 3 H+ → 2 CO2 + 2 Ammonium in the cytoplasm. allophanate hydrolase (EC 3.5.1.54), encoded by WP_017148998.1 or WP_017148640.1 or WP_003105457.1 or WP_003084819.1 or WP_017148534.1 or ((A214_RS10370 or A214_RS02280 or A214_RS18825) and (A214_RS10375 or A214_RS18820 or A214_RS02275)). MetaNetX MNXR81667.
- 4-Guanidinobutanamide + H2O → 4-Guanidinobutanoate + Ammonium in the cytoplasm. amidase (EC 3.5.1.4), encoded by A214_RS27515 or A214_RS26505 or A214_RS25400. MetaNetX MNXR81677.
- H2O + 2-Phenylacetamide → Ammonium + phenylacetate in the cytoplasm. amidase (EC 3.5.1.4), encoded by A214_RS25400 or A214_RS26505 or A214_RS27515. MetaNetX MNXR81678.
- Acetamide + H2O → Acetate + Ammonium in the cytoplasm. amidase (EC 3.5.1.4), encoded by A214_RS27515 or A214_RS25400 or A214_RS26505. MetaNetX MNXR81680.
- Acrylamide + H2O → acrylate + Ammonium in the cytoplasm. amidase (EC 3.5.1.4), encoded by A214_RS27515 or A214_RS25400 or A214_RS26505. MetaNetX MNXR81681.
- L-arginine + H2O → L-citrulline + Ammonium in the cytoplasm. Arginine deiminase (EC 3.5.3.6), encoded by A214_RS06835 or WP_017148662.1 or WP_017148662.1 or A214_RS06835. MetaNetX MNXR81722.
- L-arginine + H+ → agmatinium(2+) + CO2 in the cytoplasm. arginine decarboxylase (EC 4.1.1.19), encoded by A214_RS08530 or WP_003095365.1. MetaNetX MNXR778.
- agmatinium(2+) + H2O → N-Carbamoylputrescine + Ammonium in the cytoplasm. Agmantine deiminase (EC 3.5.3.12), encoded by A214_RS03325 or WP_003118139.1. MetaNetX MNXR81576.
- agmatinium(2+) + H2O → Putrescine + Urea in the cytoplasm. agmatinase (EC 3.5.3.11), encoded by WP_003082966.1 or WP_003104498.1. MetaNetX MNXR558.
- Putrescine + Spermidine ⇌ trimethylenediaminium + Homospermidine in the cytoplasm. Spermidine:putrescine 4-aminobutyltransferase, encoded by WP_003116143.1.
- L-arginine ⇌ D-arginine in the cytoplasm. Arginine racemase, encoded by A214_RS23580 or A214_RS06745 or A214_RS16890.
- L-arginine + Succinyl-CoA → CoA + H+ + N2-Succinyl-L-arginine in the cytoplasm. Arginine succinyltransferase (EC 2.3.1.109), encoded by A214_RS12720. MetaNetX MNXR879.
- 2 H2O + 2 H+ + N2-Succinyl-L-arginine → CO2 + 2 Ammonium + N2-Succinyl-L-ornithine in the cytoplasm. Succinylarginine dihydrolase (EC 2.6.1.69), encoded by WP_017148802.1 or A214_RS12730 or WP_017148662.1 or A214_RS06835. MetaNetX MNXR84149.
- 2-Oxoglutarate + N2-Succinyl-L-ornithine → L-glutamate + N2-Succinyl-L-glutamate 5-semialdehyde in the cytoplasm. Succinylornithine transaminase (EC 2.6.1.81), encoded by A214_RS12710. MetaNetX MNXR32423.
- H2O + NAD+ + N2-Succinyl-L-glutamate 5-semialdehyde → 2 H+ + NADH + N2-Succinyl-L-glutamate in the cytoplasm. Succinylglutamic semialdehyde dehydrogenase (EC 1.2.1.71), encoded by A214_RS12725. MetaNetX MNXR4831.
- H2O + N2-Succinyl-L-glutamate → L-glutamate + Succinate in the cytoplasm. Succinylglutamate desuccinylase (EC 3.5.1.96), encoded by WP_003112605.1 or A214_RS12740 or A214_RS12740 or WP_003112605.1. MetaNetX MNXR32394.
- ATP + CO2 + Ammonium ⇌ ADP + Carbamoyl phosphate + 2 H+ in the cytoplasm. Carbamate kinase (EC 2.7.2.2), encoded by A214_RS06825 or WP_003100033.1. MetaNetX MNXR81878.
- N(2)-acetyl-L-ornithine + Carbamoyl phosphate → N-Acetyl-L-citrulline + phosphate in the cytoplasm. N-acetylornithine carbamoyltransferase (EC 2.1.3.9), encoded by A214_RS02010 or WP_003101598.1. MetaNetX MNXR8742.
- creatinine + H2O + H+ ⇌ N-Methylhydantoin + Ammonium in the cytoplasm. Creatinine iminohydrolase, encoded by A214_RS00305 or A214_RS00270 or WP_003110510.1.
- 2-Oxoglutarate + erythro-4-hydroxy-L-glutamate(1-) → 4-hydroxy-2-oxoglutarate(2-) + L-glutamate in the cytoplasm. L-Erythro-4-Hydroxyglutamate:2-Oxoglutarate Aminotransferase (EC 2.6.1.1), encoded by A214_RS05490 or WP_003117623.1 or A214_RS16465 or A214_RS06260 or A214_RS18770 or WP_017149201.1 or A214_RS12585. MetaNetX MNXR33771.
- 4-hydroxy-2-oxoglutarate(2-) ⇌ glyoxylate + Pyruvate in the cytoplasm. 2-dehydro-3-deoxy-phosphogluconate aldolase (EC 4.1.2.14), encoded by ((A214_RS24435 or A214_RS24185) and (A214_RS24435 or A214_RS24185)) or A214_RS24435 or A214_RS24185. MetaNetX MNXR1487.
- gamma-glutamyl-gamma-butyraldehyde + H2O + NADP+ ⇌ gamma-glutamyl-gamma aminobutyric acid + 2 H+ + NADPH in the cytoplasm. gamma-glutamyl-gamma aminobutyric acid dehydrogenase (EC 1.2.1.-), encoded by WP_003111187.1 or A214_RS25105 or A214_RS24115. MetaNetX MNXR2598.
- gamma-glutamyl-gamma-butyraldehyde + H2O + NAD+ ⇌ gamma-glutamyl-gamma aminobutyric acid + 2 H+ + NADH in the cytoplasm. Gamma-glutamyl-gamma aminobutyric acid dehydrogenase, NAD (EC 1.2.1.-), encoded by A214_RS24115 or A214_RS25105 or WP_003111187.1. MetaNetX MNXR85589.
- S-Adenosyl-L-methionine + [Myeline basic protein] L-arginine ⇌ S-Adenosyl-L-homocysteine + H+ + [Myeline basic protein] N(omega)-methyl-L-arginine in the cytoplasm. S-Adenosyl-L-methionine:[myelin-basic-protein]-arginine N-omega methyltransferase, encoded by WP_017148940.1.
- 5-Methylthioadenosine + H2O → 5-Methylthio-D-ribose + Adenine in the cytoplasm. methylthioadenosine nucleosidase (EC 3.2.2.16), no gene assigned. MetaNetX MNXR3638.
- 5-Methylthio-5-deoxy-D-ribose 1-phosphate ⇌ 5-Methylthio-5-deoxy-D-ribulose 1-phosphate in the cytoplasm. 5-Methylthioribose-1-Phosphate Isomerase (EC 5.3.1.23), encoded by WP_003091449.1 or A214_RS24375. Rhea 19992; KEGG R04420; MetaNetX MNXR101759.
- 5-Methylthio-5-deoxy-D-ribulose 1-phosphate → 2,3-diketo-5-methylthio-1-phosphopentane + H2O in the cytoplasm. 5-Methylthio-5-Deoxy-D-Ribulose 1-Phosphate Dehydratase (EC 4.2.1.109), encoded by A214_RS16610. Rhea 15552; KEGG R07392; MetaNetX MNXR101445.
- trans-4-hydroxy-L-proline + FAD ⇌ L-1-Pyrroline-3-hydroxy-5-carboxylate + FADH2 + H+ in the cytoplasm. Proline dehydrogenase (trans-4-Hydroxy-L-proline) (EC 1.5.99.8), encoded by A214_RS12090. MetaNetX MNXR85051.

Subsystem: Arginine and proline metabolism